Ketogluconate Metabolism (SMP0465387)

Organism: Methyloversatilis universalis FAM5
Category: Metabolite Pathway / Metabolic
Propagated by homology from SMP0002017

Description
The ketogluconate metabolism starts with the degradation of 2,5-didehydro-D-gluconate either through a NADPH dependent 2,5-diketo-D-gluconate reductase resulting in the release of a NADP and 5-dehydro-D-gluconate or through a NADPH dependent 2,5-diketo-D-gluconate reductase protein complex resulting in the release of a NADP and a 2-keto-L-gulonate. The 2-keto-L-gulonate interacts with a NADPH 2-keto-L-gulonate reductase resulting in a NADP and a L-idonate. The L-idonate interacts with a NADP L-idonate 5-dehydrogenase resulting in the release of hydrogen ion, a NADPH and a 5-dehydro-D-gluconate. The 5-dehydro-D-gluconate interacts with a NADPH driven 5-keto-D-gluconate 5-reductase resulting in the release of a NADP and a D-gluconate. The other way to produce D-gluconate is by having 2,5-Didehydro-D-gluconate interacting with a NADPH and hydrogen ion resulting in the release of a NADP and a 2-keto-D-gluconate which then interact with NADPH a 2-keto-D-gluconate reductase resulting in a NADP and a D-gluconate The D-gluconate is phosphorylated by an ATP driven D-gluconate kinase resulting in a ADP, a hydrogen ion and a D-gluconate 6-phosphate. This compound can either join the Entner-Doudoroff pathway or be metabolized by a NADP dependent 6-phosphogluconate dehydrogenase resulting in a NADPH, a carbon dioxide and a D-ribulose 5-phosphate. The Entner-doudoroff pathway is dehydrated by a phosphogluconate dehydratase resulting in a water molecule and a 2-dehydro-3-deoxy-D-gluconate 6-phosphate. This compound then interacts with a 2-keto-3-deoxygluconate 6-phosphate aldolase resulting in a D-glyceraldehyde 3-phosphate and a pyruvic acid. The d-glyceraldehyde 3-phosphate is incorporated into a glycolysis while the pyruvic acid is decarboxylated into acetyl CoA